Fatty acid activation in Anaerobutyricum hallii DSM 3353
Subsystem of Eubacterium hallii DSM 3353 (cgj-tang/MAMBO_MCMC_run), a genome-scale metabolic model of Anaerobutyricum hallii DSM 3353. It holds 4 reactions and 2 genes.
The model file names no subsystems; reactions are grouped by the subsystem or pathway that their identifiers have in BiGG, VMH, KEGG or MetaCyc, so a group may be only a fragment of its pathway.

1. fatty-acid--CoA ligase (hexadecanoate), EC 6.2.1.3
   ATP + CoA + Hexadecanoate (n-C16:0) <=> AMP + Palmitoyl-CoA (n-C16:0CoA) + Diphosphate  (cytosol)
   Genes: 0000000.0.peg.1032 or 0000000.0.peg.273

2. fatty-acid--CoA ligase (hexadecenoate), EC 3.1.2.14
   ATP + CoA + Hexadecenoate (n-C16:1) <=> AMP + Hexadecenoyl-CoA (n-C16:1CoA) + Diphosphate  (cytosol)
   Genes: 0000000.0.peg.1032 or 0000000.0.peg.273

3. fatty-acid--CoA ligase (octadecanoate), EC 6.2.1.3
   ATP + CoA + octadecanoate (n-C18:0) <=> AMP + Diphosphate + Stearoyl-CoA (n-C18:0CoA)  (cytosol)
   Genes: 0000000.0.peg.1032 or 0000000.0.peg.273

4. fatty-acid--CoA ligase (octadecenoate), EC 6.2.1.3
   ATP + CoA + octadecenoate (n-C18:1) <=> AMP + Octadecenoyl-CoA (n-C18:1CoA) + Diphosphate  (cytosol)
   Genes: 0000000.0.peg.1032 or 0000000.0.peg.273